SRR9274796.asm1 (Gibbons-Lab/2021_microbiome_course_data): Purine and Pyrimidine Biosynthesis
Organism: an organism or community that the file does not name
28 reactions and 32 genes.
The model file names no subsystems; reactions are grouped by the subsystem or pathway that their identifiers have in BiGG, VMH, KEGG or MetaCyc, so a group may be only a fragment of its pathway.

reaction | equation | compartment | EC | gene rule | PMID
ADSS: Adenylosuccinate synthase | L-Aspartate + GTP + IMP => N6-(1,2-Dicarboxyethyl)-AMP + GDP + 2 H+ + Phosphate | cytosol | 6.3.4.4 | k141_75_72 | -
ADSL1r: Adenylsuccinate lyase | N6-(1,2-Dicarboxyethyl)-AMP <=> AMP + Fumarate | cytosol | 4.3.2.2 | k141_54_82 or k141_56_50 | -
ADSL2r: Adenylosuccinate lyase | (S)-2-[5-Amino-1-(5-phospho-D-ribosyl)imidazole-4-carboxamido]succinate <=> 5-Amino-1-(5-Phospho-D-ribosyl)imidazole-4-carboxamide + Fumarate | cytosol | 4.3.2.2 | k141_54_82 or k141_56_50 | -
AICART: Phosphoribosylaminoimidazolecarboxamide formyltransferase | 10-Formyltetrahydrofolate + 5-Amino-1-(5-Phospho-D-ribosyl)imidazole-4-carboxamide <=> 5-Formamido-1-(5-phospho-D-ribosyl)imidazole-4-carboxamide + 5,6,7,8-Tetrahydrofolate | cytosol | 2.1.2.3 | k141_26_31 | -
IMPC: IMP cyclohydrolase | H2O + IMP <=> 5-Formamido-1-(5-phospho-D-ribosyl)imidazole-4-carboxamide | cytosol | 2.1.2.3, 3.5.4.10 | k141_26_31 | -
GARFT: Phosphoribosylglycinamide formyltransferase | 10-Formyltetrahydrofolate + N1-(5-Phospho-D-ribosyl)glycinamide <=> N2-Formyl-N1-(5-phospho-D-ribosyl)glycinamide + H+ + 5,6,7,8-Tetrahydrofolate | cytosol | 2.1.2.2 | k141_54_125 or k141_54_144 | -
PRFGS: Phosphoribosylformylglycinamidine synthase | ATP + N2-Formyl-N1-(5-phospho-D-ribosyl)glycinamide + L-Glutamine + H2O => ADP + 2-(Formamido)-N1-(5-phospho-D-ribosyl)acetamidine + L-Glutamate + 2 H+ + Phosphate | cytosol | 6.3.5.3 | k141_54_127 | -
PRAIS: Phosphoribosylaminoimidazole synthase | ATP + 2-(Formamido)-N1-(5-phospho-D-ribosyl)acetamidine => ADP + 5-amino-1-(5-phospho-D-ribosyl)imidazole + H+ + Phosphate | cytosol | 6.3.3.1 | k141_54_143 or k141_54_144 | -
AIRC2: Phosphoribosylaminoimidazole carboxylase | 5-amino-1-(5-phospho-D-ribosyl)imidazole + ATP + Bicarbonate => 5-phosphoribosyl-5-carboxyaminoimidazole + ADP + H+ + Phosphate | cytosol | 6.3.4.18 | k141_54_150 or k141_54_151 | -
AIRC3: Phosphoribosylaminoimidazole carboxylase (mutase rxn) | 5-amino-1-(5-phospho-D-ribosyl)imidazole-4-carboxylate <=> 5-phosphoribosyl-5-carboxyaminoimidazole | cytosol | 5.4.99.18 | k141_54_151 | -
DHORDfum: Fumarate dependent DHORD | (S)-Dihydroorotate + Fumarate => Orotate + Succinate | cytosol | 1.3.98.1 | k141_59_16 | -
ORPT: Orotate phosphoribosyltransferase | Orotidine 5'-phosphate + Diphosphate <=> Orotate + 5-Phospho-alpha-D-ribose 1-diphosphate | cytosol | 2.4.2.10 | k141_26_35 or k141_39_35 | -
GLUPRT: Glutamine phosphoribosyldiphosphate amidotransferase | L-Glutamine + H2O + 5-Phospho-alpha-D-ribose 1-diphosphate => L-Glutamate + Diphosphate + 5-Phospho-beta-D-ribosylamine | cytosol | 2.4.2.14 | k141_54_142 | -
PRAGSr: Phosphoribosylglycinamide synthase | ATP + Glycine + 5-Phospho-beta-D-ribosylamine <=> ADP + N1-(5-Phospho-D-ribosyl)glycinamide + H+ + Phosphate | cytosol | 6.3.4.13 | k141_54_144 | -
GART: GAR transformylase-T | ATP + Formate + N1-(5-Phospho-D-ribosyl)glycinamide => ADP + N2-Formyl-N1-(5-phospho-D-ribosyl)glycinamide + H+ + Phosphate | cytosol | 2.1.2.- | k141_54_125 | -
ASPCT: Aspartate carbamoyltransferase | L-Aspartate + Carbamoyl phosphate => N-Carbamoyl-L-aspartate + H+ + Phosphate | cytosol | 2.1.3.2 | k141_17_26 or k141_39_41 or (k141_39_40 and k141_39_41) | -
DHORTS: Dihydroorotase | (S)-Dihydroorotate + H2O <=> N-Carbamoyl-L-aspartate + H+ | cytosol | 3.5.2.3 | k141_39_39 or k141_39_41 | -
CTPS2: CTP synthase (glutamine) | ATP + L-Glutamine + H2O + UTP => ADP + CTP + L-Glutamate + 2 H+ + Phosphate | cytosol | 6.3.4.2 | k141_57_29 | -
DHORD2: Dihydoorotic acid dehydrogenase (quinone8) | (S)-Dihydroorotate + Ubiquinone-8 => Orotate + Ubiquinol-8 | cytosol | - | k141_39_36 or k141_59_16 | -
DHORD5: Dihydroorotic acid (menaquinone-8) | (S)-Dihydroorotate + Menaquinone 8 => Menaquinol 8 + Orotate | cytosol | - | k141_39_36 or k141_59_16 or (k141_39_36 and k141_39_37) | -
DHORDi: Dihydoorotic acid dehydrogenase  irreversible | (S)-Dihydroorotate + O2 => Hydrogen peroxide + Orotate | cytosol | 1.3.99.11 | k141_39_36 and k141_39_37 | -
IMPD: IMP dehydrogenase | H2O + IMP + Nicotinamide adenine dinucleotide => H+ + Nicotinamide adenine dinucleotide - reduced + Xanthosine 5'-phosphate | cytosol | 1.1.1.205 | k141_22_41 or k141_30_1 or (k141_22_41 and k141_30_1) | -
GMPS: GMP synthase | ATP + Ammonium + Xanthosine 5'-phosphate => AMP + GMP + 2 H+ + Diphosphate | cytosol | 6.3.5.2 | k141_11_4 or k141_13_16 | -
GK2: Guanylate kinase  GMPdATP | DATP + GMP <=> DADP + GDP | cytosol | 2.7.4.8 | k141_17_28 | -
GMPS2: GMP synthase | ATP + L-Glutamine + H2O + Xanthosine 5'-phosphate => AMP + L-Glutamate + GMP + 2 H+ + Diphosphate | cytosol | 6.3.5.2 | k141_11_4 or k141_13_16 | -
OMPDC: Orotidine-5'-phosphate decarboxylase | H+ + Orotidine 5'-phosphate => CO2 + UMP | cytosol | 4.1.1.23 | k141_39_35 or k141_39_38 | -
PRASCSi: Phosphoribosylaminoimidazolesuccinocarboxamide synthase | 5-amino-1-(5-phospho-D-ribosyl)imidazole-4-carboxylate + L-Aspartate + ATP => (S)-2-[5-Amino-1-(5-phospho-D-ribosyl)imidazole-4-carboxamido]succinate + ADP + H+ + Phosphate | cytosol | 6.3.2.6 | k141_54_126 | -
YUMPS: YUMP synthetase | Alpha-D-Ribose 5-phosphate + Uracil <=> H2O + Pseudouridine 5 phosphate | cytosol | - | k141_26_28 or k141_3_11 or k141_46_1 or (k141_17_79 and k141_26_28) | -